40545.0 (lanl/friendlyNets): Pentose phosphate pathway
Organism: Sutterella wadsworthensis
7 reactions and 5 genes.
The model file names no subsystems; reactions are grouped by the subsystem or pathway that their identifiers have in BiGG, VMH, KEGG or MetaCyc, so a group may be only a fragment of its pathway.

reaction | equation | compartment | EC | gene rule | PMID
ATP:D-ribose 5-phosphotransferase | ATP + D-Ribose -> ADP + H+ + ribose-5-phosphate | cytosol | 2.7.1.15 | QQS90365.1 | -
D-ribose-5-phosphate aldose-ketose-isomerase | ribose-5-phosphate <-> D-Ribulose5-phosphate | cytosol | 5.3.1.6 | QQS89133.1 | -
D-Ribulose-5-phosphate 3-epimerase | D-Ribulose5-phosphate <-> D-Xylulose5-phosphate | cytosol | 5.1.3.1 | QQS89394.1 | -
Sedoheptulose-7-phosphate:D-glyceraldehyde-3-phosphate glycolaldehyde transferase | Glyceraldehyde3-phosphate + Sedoheptulose7-phosphate <-> ribose-5-phosphate + D-Xylulose5-phosphate | cytosol | 2.2.1.1 | QQS89284.1 | -
ATP:D-ribose-5-phosphate diphosphotransferase | ATP + ribose-5-phosphate <-> AMP + H+ + PRPP | cytosol | 2.7.6.1 | QQS91038.1 | -
Deoxyribokinase | deoxyribose-5-phosphate + ADP + H+ <-> Thyminose + ATP | cytosol | 2.7.1.15 | QQS90365.1 | -
sedoheptulose-7-phosphate:D-glyceraldehyde-3-phosphate glyceronetransferase | D-fructose-6-phosphate + D-Erythrose4-phosphate -> Glyceraldehyde3-phosphate + Sedoheptulose7-phosphate | cytosol | 2.2.1.2 | - | -

Genes: QQS89133.1, QQS90365.1, QQS89394.1, QQS91038.1, QQS89284.1